Transport [c, p] in Saccharomyces cerevisiae S288C
Subsystem of Model Exported from COBRA Toolbox (hongzhonglu/yeast_GEM_multi_omics_analysis), a genome-scale metabolic model of Saccharomyces cerevisiae S288C. It holds 29 reactions and 3 genes.

1. 4-hydroxy-2-oxoglutarate transport (r_1610)
   4-hydroxy-2-oxoglutarate (s_0282) <-> 4-hydroxy-2-oxoglutarate (s_0284)  (cytoplasm)

2. acetylcarnitine transport (r_1638)
   O-acetylcarnitine (s_1237) -> O-acetylcarnitine (s_1235)  (cytoplasm)

3. AKG transporter, peroxisome (r_1647)
   2-oxoglutarate (s_0180) <-> 2-oxoglutarate (s_0184)  (cytoplasm)

4. aspartate-glutamate transporter (r_1659)
   L-aspartate (s_0973) + L-glutamate (s_0995) <-> L-aspartate (s_0976) + L-glutamate (s_0991)  (cytoplasm)

5. carnitine transport (r_1673)
   (R)-carnitine (s_0021) -> (R)-carnitine (s_0024)  (cytoplasm)

6. carnitine-acetylcarnitine carrier (r_1674)
   (R)-carnitine (s_0021) + O-acetylcarnitine (s_1237) -> (R)-carnitine (s_0024) + O-acetylcarnitine (s_1235)  (cytoplasm)

7. CO2 transport (r_1695)
   CO2 (s_0456) <-> CO2 (s_0462)  (cytoplasm)

8. coenzyme A transport (r_1700)
   CoA (s_0534) <-> CoA (s_0529)  (cytoplasm)

9. diphosphate transport (r_1747)
   diphosphate (s_0633) <-> diphosphate (s_0638)  (cytoplasm)

10. fatty acid transport (r_1770)
   decanoate (s_0595) <-> decanoate (s_0600)  (cytoplasm)
   Genes: FAT1

11. fatty acid transport (r_1774)
   palmitate (s_1286) <-> palmitate (s_1291)  (cytoplasm)
   Genes: PXA2 and PXA1

12. fatty acid transport (r_1775)
   palmitoleate (s_1293) <-> palmitoleate (s_1298)  (cytoplasm)
   Genes: FAT1

13. fatty acid transport (r_1776)
   octanoate (s_1248) <-> octanoate (s_1253)  (cytoplasm)

14. glyoxylate transport (r_1817)
   glyoxylate (s_0779) <-> glyoxylate (s_0781)  (cytoplasm)

15. H+ diffusion (r_1830)
   H+ (s_0794) <-> H+ (s_0801)  (cytoplasm)

16. L-erythro-4-hydroxyglutamate transport (r_1885)
   erythro-4-hydroxy-L-glutamic acid (s_0677) <-> erythro-4-hydroxy-L-glutamic acid (s_0679)  (cytoplasm)

17. NMN transport (r_1971)
   NMN (s_1224) <-> NMN (s_1228)  (cytoplasm)

18. O2 transport (r_1980)
   oxygen (s_1275) <-> oxygen (s_1279)  (cytoplasm)

19. oxidized thioredoxin transport (r_1991)
   TRX1 disulphide (s_1620) <-> TRX1 disulphide (s_1623)  (cytoplasm)

20. reduced thioredoxin transport (r_2037)
   TRX1 (s_1616) <-> TRX1 (s_1619)  (cytoplasm)

21. tyrosine transport (r_2087)
   L-tyrosine (s_1051) <-> L-tyrosine (s_1054)  (cytoplasm)

22. water diffusion (r_2098)
   H2O (s_0803) <-> H2O (s_0809)  (cytoplasm)

23. butyrate (n-C4:0) transport, cytoplasm-peroxisome (r_2229)
   butyrate (s_2828) <-> butyrate (s_2882)  (cytoplasm)

24. hexanoate (n-C6:0) transport, cytoplasm-peroxisome (r_2230)
   hexanoate (s_2829) <-> hexanoate (s_2883)  (cytoplasm)

25. 3-(4-hydroxyphenyl)pyruvate transport (r_4601)
   3-(4-hydroxyphenyl)pyruvate (s_0204) + H+ (s_0794) <-> 3-(4-hydroxyphenyl)pyruvate (s_0206) + H+ (s_0801)  (cytoplasm)

26. propionate transport, cytosol (r_4686)
   propionate (s_4251) <-> propionate (s_4250)  (cytoplasm)
   Note: added for FA ester pathways (PR #190)

27. citrate/isocitrate antiport (r_1688)
   citrate (s_0522) + isocitrate (s_0942) <-> citrate (s_0525) + isocitrate (s_0940)  (cytoplasm)

28. citrate/malate antiport (r_1689)
   (S)-malate (s_0066) + citrate (s_0525) <-> (S)-malate (s_0069) + citrate (s_0522)  (cytoplasm)

29. malate/oxaloacetate shuttle (r_1930)
   (S)-malate (s_0069) + oxaloacetate (s_1271) <-> (S)-malate (s_0066) + oxaloacetate (s_1274)  (cytoplasm)

Genes: FAT1, PXA2, PXA1